Pyrimidine synthesis in Escherichia coli KTE126
Subsystem of AGORA2 Escherichia coli KTE126, a genome-scale metabolic model of Escherichia coli KTE126, version 2.01. It holds 23 reactions and 20 genes.

reaction | equation | compartment | EC | gene rule | PMID
Carbamoyl-Phosphate Synthase (Glutamine-Hydrolysing) | 2 ATP + L-glutamine + Water + Bicarbonate → 2 ADP + Carbamoyl phosphate + L-glutamate + 2 proton + hydrogenphosphate | cytosol | 6.3.5.5 | 1182713.3.454_4.peg or 1182713.3.455_1.peg | -
aspartate carbamoyltransferase | L-aspartate + Carbamoyl phosphate → N-Carbamoyl-L-aspartate + proton + hydrogenphosphate | cytosol | 2.1.3.2 | 1182713.3.250_5.peg | -
Dihydroorotase | (S)-dihydroorotate + Water ⇌ N-Carbamoyl-L-aspartate + proton | cytosol | 3.5.2.3 | 1182713.3.2285_6.peg | -
CTP Synthase (Glutamine) | ATP + L-glutamine + Water + UTP → ADP + CTP + L-glutamate + 2 proton + hydrogenphosphate | cytosol | 6.3.4.2 | 1182713.3.1199_19.peg | -
dihydoorotic acid dehydrogenase (quinone8) | (S)-dihydroorotate + Ubiquinone-8 → Orotate + Ubiquinol-8 | cytosol | 1.3.5.2 | 1182713.3.2111_7.peg | -
Orotidine-5-phosphate pyrophosphate phosphoribosyltransferase | Orotate + 5-Phospho-alpha-D-ribose 1-diphosphate → Orotidine 5-phosphate + Diphosphate | cytosol | 2.4.2.10 | 1182713.3.4261_13.peg | -
Orotidine-5-Phosphate Decarboxylase | proton + Orotidine 5-phosphate → Carbon dioxide + UMP | cytosol | 4.1.1.23 | 1182713.3.2557_14.peg | -
dihydroorotic acid (menaquinone-8) | (S)-dihydroorotate + Menaquinone 8 → Menaquinol 8 + Orotate | cytosol | 1.3.5.2 | 1182713.3.2111_7.peg | -
Uridine Kinase (ATP:Uridine) | ATP + Uridine → ADP + proton + UMP | cytosol | 2.7.1.213, 2.7.1.48 | A1YC_RS07220 or WP_001295424.1 or (WP_000808354.1 or A1YC_RS17455) | -
cytidine kinase (dCTP:Cytidine) | Cytidine + dCTP → CMP + dCDP + proton | cytosol | 2.7.1.48 | A1YC_RS07220 or (WP_000808354.1 or A1YC_RS17455) | -
cytidine kinase (dUTP:Cytidine) | Cytidine + dUTP → CMP + dUDP + proton | cytosol | 2.7.1.48 | A1YC_RS07220 or (A1YC_RS17455 or WP_000808354.1) | -
cytidine kinase (dATP:Cytidine) | Cytidine + dATP → CMP + dADP + proton | cytosol | 2.7.1.48 | A1YC_RS07220 or (A1YC_RS17455 or WP_000808354.1) | -
cytidine kinase (dGTP:Cytidine) | Cytidine + dGTP → CMP + dGDP + proton | cytosol | 2.7.1.48 | A1YC_RS07220 or (WP_000808354.1 or A1YC_RS17455) | -
cytidine kinase (dTTP:Cytidine) | Cytidine + dTTP → CMP + dTDP + proton | cytosol | 2.7.1.48 | A1YC_RS07220 or (A1YC_RS17455 or WP_000808354.1) | -
uridine kinase (GTP:Uridine) | GTP + Uridine → GDP + proton + UMP | cytosol | 2.7.1.48 | A1YC_RS07220 or WP_001295424.1 or (WP_000808354.1 or A1YC_RS17455) | -
uridine kinase (ITP:Uridine) | ITP(3-) + Uridine → proton + IDP(3-) + UMP | cytosol | 2.7.1.48 | A1YC_RS07220 or WP_001295424.1 or (A1YC_RS17455 or WP_000808354.1) | -
uridine kinase (UTP:Uridine) | Uridine + UTP → proton + UDP + UMP | cytosol | 2.7.1.48 | A1YC_RS07220 or (A1YC_RS17455 or WP_000808354.1) | -
uridine kinase (dCTP:Uridine) | dCTP + Uridine → dCDP + proton + UMP | cytosol | 2.7.1.48 | A1YC_RS07220 or (A1YC_RS17455 or WP_000808354.1) | -
uridine kinase (dUTP:Uridine) | dUTP + Uridine → dUDP + proton + UMP | cytosol | 2.7.1.48 | A1YC_RS07220 or (WP_000808354.1 or A1YC_RS17455) | -
uridine kinase (dATP:Uridine) | dATP + Uridine → dADP + proton + UMP | cytosol | 2.7.1.48 | A1YC_RS07220 or (WP_000808354.1 or A1YC_RS17455) | -
uridine kinase (dGTP:Uridine) | dGTP + Uridine → dGDP + proton + UMP | cytosol | 2.7.1.48 | A1YC_RS07220 or (A1YC_RS17455 or WP_000808354.1) | -
uridine kinase (dTTP:Uridine) | dTTP + Uridine → dTDP + proton + UMP | cytosol | 2.7.1.48 | A1YC_RS07220 or (WP_000808354.1 or A1YC_RS17455) | -
yUMP synthetase | alpha-D-Ribose 5-phosphate + uracil ⇌ Water + Pseudouridine 5-phosphate | cytosol | 4.2.1.70 | (A1YC_RS06025 and A1YC_RS19425) or (A1YC_RS12170 and A1YC_RS20975 and A1YC_RS06665 and A1YC_RS11060 and A1YC_RS16455 and A1YC_RS11925) | -

Genes: 1182713.3.250_5.peg, 1182713.3.454_4.peg, 1182713.3.455_1.peg, 1182713.3.1199_19.peg, 1182713.3.2111_7.peg, 1182713.3.2285_6.peg, 1182713.3.2557_14.peg, 1182713.3.4261_13.peg, A1YC_RS07220, WP_001295424.1, WP_000808354.1, A1YC_RS17455, A1YC_RS06025, A1YC_RS19425, A1YC_RS12170, A1YC_RS20975, A1YC_RS06665, A1YC_RS11060, A1YC_RS16455, A1YC_RS11925